output_orthofinder_from_LF82 (PaulineGHG/aucomana): tetrapyrrole biosynthesis II (from glycine)
Organism: an organism or community that the file does not name
3 reactions and 3 genes.

reaction | equation | compartment | EC | gene rule | PMID
Delta-aminolevulinic acid dehydratase | 2 5-aminolevulinate -> 2 H2O + H+ + porphobilinogen | cytosol | - | EC042_0403 | -
Porphobilinogen deaminase | 4 porphobilinogen + H2O -> preuroporphyrinogen + 4 ammonium | cytosol | - | EC042_4180 | -
Uroporphyrinogen-III synthase | preuroporphyrinogen -> H2O + uroporphyrinogen-III | cytosol | - | EC042_4179 | -